Streptomycin biosynthesis in Bifidobacterium longum
Subsystem of Bifidobacterium_longum_subsp__infantis_ATCC_15697_=_JCM_1222_SEED_model (SysBioChalmers/nomenclature-toolbox), a genome-scale metabolic model of Bifidobacterium longum. It holds 5 reactions and 2 genes.
The model file names no subsystems; reactions are grouped by the subsystem or pathway that their identifiers have in BiGG, VMH, KEGG or MetaCyc, so a group may be only a fragment of its pathway.

1. 1D-myo-Inositol 3-phosphate phosphahydrolase (rxn00883_c0), EC 3.1.3.25
   Inositol 3-phosphate + H2O => L-Inositol + H+ + Phosphate  (cytosol)
   Genes: kb|g.26583.CDS.2196

2. dTTP:alpha-D-glucose-1-phosphate thymidylyltransferase (rxn01675_c0), EC 2.7.7.33
   TTP + Glucose-1-phosphate => dTDPglucose + PPi  (cytosol)
   Genes: unknown gene

3. dTDPglucose 4,6-hydro-lyase (rxn01997_c0), EC 4.2.1.46
   dTDPglucose => dTDP-4-oxo-6-deoxy-D-glucose + H2O  (cytosol)
   Genes: kb|g.26583.CDS.2193

4. dTDP-4-dehydro-6-deoxy-D-glucose 3,5-epimerase (rxn02000_c0), EC 5.1.3.13
   dTDP-4-oxo-6-deoxy-D-glucose => dTDP-4-oxo-L-rhamnose  (cytosol)
   Genes: unknown gene

5. dTDP-6-deoxy-L-mannose:NADP+ 4-oxidoreductase (rxn02003_c0), EC 1.1.1.133
   dTDP-4-oxo-L-rhamnose + H+ + NADPH => NADP + dTDP-rhamnose  (cytosol)
   Genes: unknown gene